# Amino sugar and nucleotide sugar metabolism - Bacillus anthracis Vollum
KEGG pathway banv00520
Organism: Bacillus anthracis Vollum (Prokaryotes > Bacteria > Bacilli > Bacillus)
Projected from a reference pathway through KEGG orthologs, so not all of it need apply to this organism.
Class: Metabolism > Glycan biosynthesis and metabolism

UDP-MurNAc biosynthesis, Fru-6P => UDP-MurNAc (module M00995, complete in this genome)
(1) D-Fructose 6-phosphate => D-Glucosamine 6-phosphate. L-Glutamine + D-Fructose 6-phosphate <=> L-Glutamate + D-Glucosamine 6-phosphate (R00768, EC 2.6.1.16). Catalysed by glutamine---fructose-6-phosphate transaminase (isomerizing): glmS (DJ46_4567).
(2) D-Glucosamine 6-phosphate <=> alpha-D-Glucosamine 1-phosphate. alpha-D-Glucosamine 1-phosphate <=> D-Glucosamine 6-phosphate (R02060, EC 5.4.2.10). Catalysed by phosphoglucosamine mutase: glmM (DJ46_4566).
(3) alpha-D-Glucosamine 1-phosphate => N-Acetyl-alpha-D-glucosamine 1-phosphate. Acetyl-CoA + alpha-D-Glucosamine 1-phosphate <=> CoA + N-Acetyl-alpha-D-glucosamine 1-phosphate (R05332, EC 2.3.1.157). Catalysed by bifunctional UDP-N-acetylglucosamine pyrophosphorylase / glucosamine-1-phosphate N-acetyltransferase: glmU (DJ46_4441).
(4) N-Acetyl-alpha-D-glucosamine 1-phosphate => UDP-N-acetyl-alpha-D-glucosamine. UTP + N-Acetyl-alpha-D-glucosamine 1-phosphate <=> Diphosphate + UDP-N-acetyl-alpha-D-glucosamine (R00416, EC 2.7.7.23). Catalysed by bifunctional UDP-N-acetylglucosamine pyrophosphorylase / glucosamine-1-phosphate N-acetyltransferase: glmU.
(5) UDP-N-acetyl-alpha-D-glucosamine => UDP-N-acetyl-3-(1-carboxyvinyl)-D-glucosamine. Phosphoenolpyruvate + UDP-N-acetyl-alpha-D-glucosamine <=> UDP-N-acetyl-3-(1-carboxyvinyl)-D-glucosamine + Orthophosphate (R00660, EC 2.5.1.7). Catalysed by UDP-N-acetylglucosamine 1-carboxyvinyltransferase: murA (DJ46_4181), murA (DJ46_4228).
(6) UDP-N-acetyl-3-(1-carboxyvinyl)-D-glucosamine => UDP-N-acetylmuramate. UDP-N-acetylmuramate + NAD+ <=> UDP-N-acetyl-3-(1-carboxyvinyl)-D-glucosamine + NADH + H+ (R03191, EC 1.3.1.98). Catalysed by UDP-N-acetylmuramate dehydrogenase: murB (DJ46_3983), murB (DJ46_2748). Alternatively: UDP-N-acetylmuramate + NADP+ <=> UDP-N-acetyl-3-(1-carboxyvinyl)-D-glucosamine + NADPH + H+ (R03192, EC 1.3.1.98). Catalysed by UDP-N-acetylmuramate dehydrogenase: murB.

UDP-Glc biosynthesis, Glc => UDP-Glc (module M00549, complete in this genome)
(1) alpha-D-Glucose => alpha-D-Glucose 6-phosphate. ATP + alpha-D-Glucose <=> ADP + alpha-D-Glucose 6-phosphate (R01786, EC 2.7.1.2). Catalysed by glucokinase: glcK (DJ46_3169).
(2) alpha-D-Glucose 6-phosphate <=> D-Glucose 1-phosphate. D-Glucose 1-phosphate <=> alpha-D-Glucose 6-phosphate (R00959, EC 5.4.2.2). Catalysed by phosphoglucomutase: pgcA (DJ46_3834).
(3) D-Glucose 1-phosphate <=> UDP-glucose. UTP + D-Glucose 1-phosphate <=> Diphosphate + UDP-glucose (R00289, EC 2.7.7.9). Catalysed by UTP--glucose-1-phosphate uridylyltransferase: galU (DJ46_5699), galU (DJ46_3833).

GDP-Man biosynthesis, Man => GDP-Man (module M01015, partly present)
(1) D-Mannose => D-Mannose 6-phosphate. Reaction R01326. No gene is listed for this step.
(2) D-Mannose 6-phosphate <=> D-Mannose 1-phosphate (R01818, EC 5.4.2.8). Catalysed by mannose-1-phosphate guanylyltransferase / phosphomannomutase: DJ46_3174.
(3) D-Mannose 1-phosphate <=> GDP-mannose. GTP + D-Mannose 1-phosphate <=> Diphosphate + GDP-mannose (R00885, EC 2.7.7.13). Catalysed by mannose-1-phosphate guanylyltransferase / phosphomannomutase: DJ46_3174.

Further reactions
* 1,6-Anhydro-N-acetyl-beta-muramate => N-Acetylmuramic acid 6-phosphate. ATP + 1,6-Anhydro-N-acetyl-beta-muramate + H2O <=> ADP + N-Acetylmuramic acid 6-phosphate (R12755, EC 2.7.1.170). Catalysed by anhydro-N-acetylmuramic acid kinase: DJ46_1251.
* UDP-glucose => UDP-glucuronate. UDP-glucose + H2O + 2 NAD+ <=> UDP-glucuronate + 2 NADH + 2 H+ (R00286, EC 1.1.1.22). Catalysed by UDPglucose 6-dehydrogenase: ywqF (DJ46_5697), ywqF (DJ46_4093).
* UDP-glucose <=> UDP-alpha-D-galactose (R00291, EC 5.1.3.2). Catalysed by UDP-glucose 4-epimerase: galE (DJ46_4347), galE (DJ46_4159), DJ46_4945, DJ46_4706.
* D-Glucosamine 6-phosphate => D-Fructose 6-phosphate. D-Glucosamine 6-phosphate + H2O <=> D-Fructose 6-phosphate + Ammonia (R00765, EC 3.5.99.6). Catalysed by glucosamine-6-phosphate deaminase: nagB (DJ46_2965).
* UDP-N-acetyl-alpha-D-glucosamine <=> UDP-N-acetyl-D-mannosamine (R00420, EC 5.1.3.14). Catalysed by UDP-N-acetylglucosamine 2-epimerase (non-hydrolysing): DJ46_4092, DJ46_4162.
* Chitin => N-Acetyl-D-glucosamine. Chitin + H2O <=> N-Acetyl-D-glucosamine + Chitin (R01206, EC 3.2.1.14). Catalysed by chitinase: chiA1 (DJ46_4824), DJ46_2560.
* N-Acetyl-D-glucosamine 6-phosphate => D-Glucosamine 6-phosphate. N-Acetyl-D-glucosamine 6-phosphate + H2O <=> D-Glucosamine 6-phosphate + Acetate (R02059, EC 3.5.1.25). Catalysed by N-acetylglucosamine-6-phosphate deacetylase: nagA (DJ46_2966).
* N-Acetyl-D-glucosamine => N-Acetyl-D-glucosamine 6-phosphate. Protein N(pi)-phospho-L-histidine + N-Acetyl-D-glucosamine <=> Protein histidine + N-Acetyl-D-glucosamine 6-phosphate (R05199, EC 2.7.1.193). Catalysed by sugar PTS system EIIA component: crr (DJ46_4214); N-acetylglucosamine PTS system EIICBA or EIICB component: nagE (DJ46_4938).
* Chitin => Chitobiose. Chitin + H2O <=> Chitobiose + Chitin (R02334, EC 3.2.1.14). Catalysed by chitinase: chiA1, DJ46_2560.
* N-Acetylmuramic acid 6-phosphate <=> N-Acetyl-D-glucosamine 6-phosphate. (R)-Lactate + N-Acetyl-D-glucosamine 6-phosphate <=> N-Acetylmuramic acid 6-phosphate + H2O (R08555, EC 4.2.1.126). Catalysed by N-acetylmuramic acid 6-phosphate etherase: murQ (DJ46_5298).
* N-Acetylmuramate => N-Acetylmuramic acid 6-phosphate. N-Acetylmuramate + Protein N(pi)-phospho-L-histidine <=> N-Acetylmuramic acid 6-phosphate + Protein histidine (R08559, EC 2.7.1.192). Catalysed by sugar PTS system EIIA component: crr.
* alpha-D-Glucose 6-phosphate <=> beta-D-Fructose 6-phosphate (R02740, EC 5.3.1.9). Catalysed by glucose-6-phosphate isomerase: pgi (DJ46_3812).
* alpha-D-Glucose 6-phosphate <=> D-Fructose 6-phosphate (R13199, EC 5.3.1.9). Catalysed by glucose-6-phosphate isomerase: pgi.
* D-Glucose 1-phosphate <=> ADP-glucose. ATP + D-Glucose 1-phosphate <=> Diphosphate + ADP-glucose (R00948, EC 2.7.7.27). Catalysed by glucose-1-phosphate adenylyltransferase: glgD (DJ46_3778), glgC (DJ46_3779).
* D-Fructose => D-Fructose 6-phosphate. ATP + D-Fructose <=> ADP + D-Fructose 6-phosphate (R00760, EC 2.7.1.4). Catalysed by fructokinase: DJ46_5231.
* D-Glucose => alpha-D-Glucose 6-phosphate. Protein N(pi)-phospho-L-histidine + D-Glucose <=> Protein histidine + alpha-D-Glucose 6-phosphate (R02738, EC 2.7.1.199). Catalysed by sugar PTS system EIIA component: crr; glucose PTS system EIICBA or EIICB component: ptsG (DJ46_2961).

Other genes on the map
* wecC (DJ46_4165): UDP-N-acetyl-D-mannosamine dehydrogenase [K02472; EC 1.1.1.336]
* DJ46_4944: nucleotide sugar dehydrogenase family protein [K13015; EC 1.1.1.136]

Modules complete in this genome
* UDP-Glc biosynthesis, Glc => UDP-Glc (M00549)
* UDP-GlcNAc biosynthesis, prokaryotes, Fru-6P => UDP-GlcNAc (M00909)
* UDP-MurNAc biosynthesis, Fru-6P => UDP-MurNAc (M00995)
